MetaCyc:Calvin-Benson-Bassham cycle in an organism or community that the file does not name
Subsystem of Model Exported from COBRA Toolbox (emilpaulitz/PCM), a genome-scale metabolic model of an organism or community that the file does not name. It holds 11 reactions and 35 genes.

1. D-Fructose-1,6-bisphosphate 1-phosphohydrolase (R00762), EC 3.1.3.11
   H2O, water + Fructose 1,6-bisphosphate → Orthophosphate + 2 H+, proton + D-Fructose 6-phosphate  (chloroplast)
   Genes: LOC25498664 or lcl_NC_053048.1_prot_XP_013449051.1_1978

2. D-glyceraldehyde-3-phosphate:NADP+ oxidoreductase (phosphorylating) (R01063), EC 1.2.1.13, 1.2.1.59
   NADPH + H+, proton + 3-Phospho-D-glyceroyl phosphate → NADP+ + Orthophosphate + Glyceraldehyde 3-phosphate  (chloroplast)
   Genes: (lcl_NC_053048.1_prot_XP_003624553.1_2993 and lcl_NC_053044.1_prot_XP_003603851.1_5861) or (lcl_NC_053044.1_prot_XP_003603851.1_5861 and lcl_NC_053048.1_prot_XP_003624553.1_2993)

3. D-glyceraldehyde-3-phosphate aldose-ketose-isomerase (R01015), EC 5.3.1.1
   Glyceraldehyde 3-phosphate ⇌ Dihydroxyacetone phosphate  (chloroplast)
   Genes: LOC25499344 or lcl_NC_053048.1_prot_XP_013450029.1_4142

4. D-fructose-1,6-bisphosphate D-glyceraldehyde-3-phosphate-lyase (glycerone-phosphate-forming) (R01068), EC 4.1.2.13
   Fructose 1,6-bisphosphate ⇌ 4 H+, proton + Dihydroxyacetone phosphate + Glyceraldehyde 3-phosphate  (chloroplast)
   Genes: LOC11445395 or LOC25485453 or LOC25492390 or lcl_NC_053042.1_prot_XP_013470121.1_5684 or lcl_NC_053045.1_prot_XP_003607065.1_2858 or lcl_NC_053045.1_prot_XP_013455946.2_2189

5. D-Fructose 6-phosphate:D-glyceraldehyde-3-phosphate glycolaldehyde transferase (R01067), EC 2.2.1.1
   D-Fructose 6-phosphate + Glyceraldehyde 3-phosphate ⇌ 2 H+, proton + Xylulose 5-phosphate + Erythrose 4-phosphate  (chloroplast)
   Genes: LOC11423341 or LOC11424367 or lcl_NC_053042.1_prot_XP_003614796.1_6092 or lcl_NC_053045.1_prot_XP_003605140.1_945

6. D-Ribulose-5-phosphate 3-epimerase (R01529), EC 5.1.3.1
   Ribulose 5-phosphate ⇌ Xylulose 5-phosphate  (chloroplast)
   Genes: LOC25493830 or lcl_NC_053045.1_prot_XP_024638816.1_5273

7. sedoheptulose 1,7-bisphosphate D-glyceraldehyde-3-phosphate-lyase (R01829), EC 4.1.2.13
   Sedoheptulose 1,7-bisphosphate ⇌ Dihydroxyacetone phosphate + Erythrose 4-phosphate  (chloroplast)
   Genes: LOC11445395 or LOC25485453 or LOC25492390 or lcl_NC_053042.1_prot_XP_013470121.1_5684 or lcl_NC_053045.1_prot_XP_003607065.1_2858 or lcl_NC_053045.1_prot_XP_013455946.2_2189

8. Sedoheptulose 1,7-bisphosphate 1-phosphohydrolase (R01845), EC 3.1.3.11, 3.1.3.37
   H2O, water + Sedoheptulose 1,7-bisphosphate → Orthophosphate + Sedoheptulose 7-phosphate  (chloroplast)
   Genes: LOC11408199 or LOC25498664 or lcl_NC_053044.1_prot_XP_003600853.1_2809

9. Ru5P kinase (Ru5PK_h), EC 2.7.1.19
   Adenosine 5-triphosphate + Ribulose 5-phosphate → Adenosine 5-diphosphate + H+, proton + Ribulose 1,5-bisphosphate  (chloroplast)
   Genes: LOC11412336 or lcl_NC_053046.1_prot_XP_003612664.1_1551
   KEGG R01523

10. ATP:3-phospho-D-glycerate 1-phosphotransferase (R01512), EC 2.7.2.3
   Adenosine 5-triphosphate + 3-Phosphoglycerate ⇌ Adenosine 5-diphosphate + 3-Phospho-D-glyceroyl phosphate  (chloroplast)
   Genes: LOC11421966 or lcl_NC_053043.1_prot_XP_003596091.1_2852 or lcl_NC_053043.1_prot_XP_003596092.1_2853 or lcl_NC_053043.1_prot_XP_003596093.1_2854

11. RuBisCO (RBC_h), EC 4.1.1.39
   H2O, water + CO2, carbon dioxide + Ribulose 1,5-bisphosphate → 2 H+, proton + 2 3-Phosphoglycerate + rubisco carboxylation/oxygenation constraint  (chloroplast)
   Genes: ((lcl_NC_003119.8_prot_YP_001381744.1_74 or lcl_NC_053044.1_prot_XP_039687831.1_1129 or lcl_NC_053045.1_prot_XP_039688976.1_1296 or lcl_NC_053047.1_prot_XP_039691188.1_1729 or lcl_NC_053048.1_prot_XP_039683191.1_5159) and At1g67090) or ((lcl_NC_003119.8_prot_YP_001381744.1_74 or lcl_NC_053044.1_prot_XP_039687831.1_1129 or lcl_NC_053045.1_prot_XP_039688976.1_1296 or lcl_NC_053047.1_prot_XP_039691188.1_1729 or lcl_NC_053048.1_prot_XP_039683191.1_5159) and At5g38410) or ((lcl_NC_003119.8_prot_YP_001381744.1_74 or lcl_NC_053044.1_prot_XP_039687831.1_1129 or lcl_NC_053045.1_prot_XP_039688976.1_1296 or lcl_NC_053047.1_prot_XP_039691188.1_1729 or lcl_NC_053048.1_prot_XP_039683191.1_5159) and At5g38420) or ((lcl_NC_003119.8_prot_YP_001381744.1_74 or lcl_NC_053044.1_prot_XP_039687831.1_1129 or lcl_NC_053045.1_prot_XP_039688976.1_1296 or lcl_NC_053047.1_prot_XP_039691188.1_1729 or lcl_NC_053048.1_prot_XP_039683191.1_5159) and At5g38430)
   KEGG R00024